AGORA2 Streptococcus salivarius 57 I: Arginine and proline metabolism
Organism: Streptococcus salivarius 57 I
15 reactions and 16 genes.

- 5-Deoxyadenosine + H2O -> 5-deoxyribose + Adenine in the cytosol. 5-deoxyadenosine nuclosidase, no gene assigned.
- N-acetyl-L-glutamate(2-) + ATP -> N-acetyl-L-gamma-glutamyl phosphate(3-) + ADP in the cytosol. acetylglutamate kinase (EC 2.7.2.8), encoded by 1046629.4.1506_19_1.peg.
- N(2)-acetyl-L-ornithine + 2-Oxoglutarate <-> 2-acetamido-5-oxopentanoate + L-glutamate in the cytosol. acetylornithine transaminase (EC 2.6.1.11), encoded by 1046629.4.1507_7.peg.
- ATP + L-glutamate -> ADP + L-Glutamate 5-phosphate in the cytosol. glutamate 5-kinase (EC 2.7.2.11), encoded by 1046629.4.299.peg.
- L-Glutamate 5-phosphate + H+ + NADPH <-> L-Glutamate 5-semialdehyde + NADP+ + phosphate in the cytosol. Glutamate-5-semialdehyde dehydrogenase, reversible (EC 1.2.1.41), encoded by 1046629.4.300.peg.
- S-Adenosyl-L-methionine + H+ -> S-Adenosylmethioninamine + CO2 in the cytosol. Adenosylmethionine Decarboxylase (EC 4.1.1.50), no gene assigned.
- 4-Guanidinobutanamide + H2O -> 4-Guanidinobutanoate + Ammonium in the cytosol. amidase (EC 3.5.1.4), encoded by Streptococcus_salivarius_57_I__.RAST.CDS.1558.
- H2O + 2-Phenylacetamide -> Ammonium + phenylacetate in the cytosol. amidase (EC 3.5.1.4), encoded by Streptococcus_salivarius_57_I__.RAST.CDS.1558.
- Acetamide + H2O -> Acetate + Ammonium in the cytosol. amidase (EC 3.5.1.4), encoded by Streptococcus_salivarius_57_I__.RAST.CDS.1558.
- Acrylamide + H2O -> acrylate + Ammonium in the cytosol. amidase (EC 3.5.1.4), encoded by Streptococcus_salivarius_57_I__.RAST.CDS.1558.
- 2-Oxoglutarate + erythro-4-hydroxy-L-glutamate(1-) -> 4-hydroxy-2-oxoglutarate(2-) + L-glutamate in the cytosol. L-Erythro-4-Hydroxyglutamate:2-Oxoglutarate Aminotransferase (EC 2.6.1.1), encoded by Streptococcus_salivarius_57_I__.RAST.CDS.541 or Streptococcus_salivarius_57_I__.RAST.CDS.865.
- 5-Methylthioadenosine + H2O -> 5-Methylthio-D-ribose + Adenine in the cytosol. methylthioadenosine nucleosidase (EC 3.2.2.16), encoded by Streptococcus_salivarius_57_I__.RAST.CDS.1460 and Streptococcus_salivarius_57_I__.RAST.CDS.1460.
- NADP+ + L-proline <-> 1-Pyrroline-5-carboxylate + 2 H+ + NADPH in the cytosol. L-ProlineNADP+ 5-oxidoreductase (EC 1.5.1.2), encoded by Streptococcus_salivarius_57_I__.RAST.CDS.150.
- NAD+ + L-proline -> 1-Pyrroline-5-carboxylate + 2 H+ + NADH in the cytosol. L-ProlineNAD+ 5-Oxidoreductase (EC 1.5.1.2, 1.5.99.8), encoded by Streptococcus_salivarius_57_I__.RAST.CDS.150.
- H2O + 2 H+ + Urea -> CO2 + 2 Ammonium in the cytosol. urease (EC 3.5.1.5), encoded by (Streptococcus_salivarius_57_I__.RAST.CDS.1738 and Streptococcus_salivarius_57_I__.RAST.CDS.1739 and Streptococcus_salivarius_57_I__.RAST.CDS.1740) or (Streptococcus_salivarius_57_I__.RAST.CDS.1736 and Streptococcus_salivarius_57_I__.RAST.CDS.1737 and Streptococcus_salivarius_57_I__.RAST.CDS.1735 and Streptococcus_salivarius_57_I__.RAST.CDS.1734).